Lactobacillus sp. UMNPBX14 (Tjmoutinho/Lactobacillus): Reactions with no subsystem (part 2 of 2)
Organism: Lactobacillus sp. UMNPBX14
263 reactions and 191 genes.

- H2O + Gly-Phe <=> Glycine + L-Phenylalanine in the cytosol. Gly-Phe aminopeptidase (EC 3.4.11.2), encoded by 2042033_._3_._peg_._1789 or 2042033_._3_._peg_._456.
- H2O + L-alanylglycine <=> Glycine + L-Alanine in the cytosol. aminopeptidase (EC 3.4.13.18), encoded by 2042033_._3_._peg_._1789 or 2042033_._3_._peg_._456.
- H2O + Gly-Tyr <=> Glycine + L-Tyrosine in the cytosol. Gly-Try aminopeptidase (EC 3.4.11.2), encoded by 2042033_._3_._peg_._1789 or 2042033_._3_._peg_._456.
- H2O + Gly-Gln <=> Glycine + L-Glutamine in the cytosol. aminopeptidase (EC 3.4.13.18), encoded by 2042033_._3_._peg_._1789 or 2042033_._3_._peg_._456.
- H2O + Gly-Cys <=> Glycine + L-Cysteine in the cytosol. Gly-Cys aminopeptidase (EC 3.4.11.2), encoded by 2042033_._3_._peg_._1789 or 2042033_._3_._peg_._456.
- H2O + gly-glu-L <=> L-Glutamate + Glycine in the cytosol. methionyl aminopeptidase, encoded by 2042033_._3_._peg_._1789 or 2042033_._3_._peg_._456.
- ATP + L-Glutamate + 10-Formyltetrahydrofolate => ADP + Phosphate + H+ + 10-Formyl-THF-L-glutamate in the cytosol. 10-Formyltetrahydrofolate:L-glutamate ligase (ADP-forming) (EC 6.3.2.12, 6.3.2.17), encoded by 2042033_._3_._peg_._178 and 2042033_._3_._peg_._178.
- H2O + ala-L-glu-L <=> L-Glutamate + L-Alanine in the cytosol. methionyl aminopeptidase, encoded by 2042033_._3_._peg_._1789 or 2042033_._3_._peg_._456.
- 2-Oxoglutarate + 4-Hydroxy-L-glutamate <=> L-Glutamate + 4-Hydroxy-2-oxoglutarate in the cytosol. 4-Hydroxy-L-glutamate:2-oxoglutarate aminotransferase (EC 2.6.1.23), encoded by 2042033_._3_._peg_._24.
- ATP + L-Glutamate + H+ <=> ADP + L-Glutamyl 1-phosphate in the cytosol. ATP:L-glutamate 1-phosphotransferase (EC 2.7.2.13), encoded by 2042033_._3_._peg_._1412.
- H2O + ala-L-Thr-L <=> L-Alanine + L-Threonine in the cytosol. methionyl aminopeptidase, encoded by 2042033_._3_._peg_._1789 or 2042033_._3_._peg_._456.
- H2O + Ala-Gln <=> L-Alanine + L-Glutamine in the cytosol. aminopeptidase (EC 3.4.13.18), encoded by 2042033_._3_._peg_._1789 or 2042033_._3_._peg_._456.
- H2O + ala-L-asp-L <=> L-Alanine + L-Aspartate in the cytosol. aminopeptidase (EC 3.4.13.18), encoded by 2042033_._3_._peg_._1789 or 2042033_._3_._peg_._456.
- H2O + Ala-His <=> L-Alanine + L-Histidine in the cytosol. aminopeptidase (EC 3.4.13.18), encoded by 2042033_._3_._peg_._1789 or 2042033_._3_._peg_._456.
- H2O + H+ + met-L-ala-L <=> L-Alanine + L-Methionine in the cytosol. methionyl aminopeptidase, encoded by 2042033_._3_._peg_._1789 or 2042033_._3_._peg_._456.
- H2O + Gly-Met <=> Glycine + L-Methionine in the cytosol. aminopeptidase (EC 3.4.13.18), encoded by 2042033_._3_._peg_._1789 or 2042033_._3_._peg_._456.
- H2O + Gly-Leu <=> Glycine + L-Leucine in the cytosol. Gly-Leu aminopeptidase (EC 3.4.11.2), encoded by 2042033_._3_._peg_._1789 or 2042033_._3_._peg_._456.
- H2O + Glycodeoxycholate <=> Glycine + Deoxycholate in the cytosol. Glycodeoxycholate amidohydrolase (EC 3.5.1.24), encoded by 2042033_._3_._peg_._599.
- H2O + gly-asn-L <=> Glycine + L-Asparagine in the cytosol. methionyl aminopeptidase, encoded by 2042033_._3_._peg_._1789 or 2042033_._3_._peg_._456.
- H2O + Taurodeoxycholate <=> Taurine + Deoxycholate in the cytosol. Taurodeoxycholate amidohydrolase (EC 3.5.1.24), encoded by 2042033_._3_._peg_._599.
- ATP + L-Tyrosine + L-Cysteine + 1-deoxy-D-xylulose5-phosphate => H2O + CO2 + PPi + AMP + L-Alanine + 2 H+ + 4-Methyl-5--2-phosphoethyl-thiazole + 4-Hydroxy-benzylalcohol in the cytosol. thiazole phosphate synthesis, encoded by 2042033_._3_._peg_._205.
- ATP + H+ + ribose-5-phosphate <=> ADP + Ribose 1,5-bisphosphate in the cytosol. ATP:D-ribose-5-phosphate 1-phosphotransferase (EC 2.7.1.18), encoded by 2042033_._3_._peg_._229.
- CTP + 1,2-diisohexadecanoyl-sn-glycerol 3-phosphate <=> PPi + H+ + CDP-1,2-diisohexadecanoylglycerol in the cytosol. isohexadecanoyl-phosphatidate cytidylyltransferase (EC 2.7.7.41), encoded by 2042033_._3_._peg_._540.
- CMP-N-acetylneuraminate + GT1a <=> CMP + H+ + GQ1 in the cytosol. rxn03463 (EC 2.4.99.8), encoded by 2042033_._3_._peg_._449.
- H2O + LACT <=> D-Glucose + Galactose in the cytosol. Lactose galactohydrolase (EC 3.2.1.108, 3.2.1.23), encoded by 2042033_._3_._peg_._1399 or 2042033_._3_._peg_._1395 or 2042033_._3_._peg_._1400 or 2042033_._3_._peg_._1395.
- H2O + Maltopentaose <=> D-Glucose + Maltotetraose in the cytosol. Maltodextrin glucosidase (maltopentaose), encoded by 2042033_._3_._peg_._740.
- H2O + Maltohexaose <=> D-Glucose + Maltopentaose in the cytosol. Maltodextrin glucosidase (maltohexaose), encoded by 2042033_._3_._peg_._740.
- H2O + Maltotetraose <=> D-Glucose + Amylotriose in the cytosol. Maltodextrin glucosidase (maltotetraose), encoded by 2042033_._3_._peg_._740.
- D-Glucose <=> D-Fructose in the cytosol. D-glucose aldose-ketose-isomerase (EC 5.3.1.5), encoded by 2042033_._3_._peg_._17.
- ATP + D-Fructose <=> ADP + H+ + D-fructose-6-phosphate in the cytosol. ATP:D-fructose 6-phosphotransferase (EC 2.7.1.1, 2.7.1.4), encoded by 2042033_._3_._peg_._1957.
- ITP + D-fructose-6-phosphate <=> H+ + IDP + D-fructose-1,6-bisphosphate in the cytosol. ITP:D-fructose-6-phosphate 1-phosphotransferase (EC 2.7.1.11), encoded by 2042033_._3_._peg_._1868 or 2042033_._3_._peg_._1869.
- UTP + D-fructose-6-phosphate <=> UDP + H+ + D-fructose-1,6-bisphosphate in the cytosol. UTP:D-fructose-6-phosphate 1-phosphotransferase (EC 2.7.1.11), encoded by 2042033_._3_._peg_._1868 or 2042033_._3_._peg_._1869.
- ADP + D-fructose-6-phosphate <=> AMP + 2 H+ + D-fructose-1,6-bisphosphate in the cytosol. ADP:D-fructose-6-phosphate 1-phosphotransferase (EC 2.7.1.146), encoded by 2042033_._3_._peg_._1172.
- CTP + D-fructose-6-phosphate <=> H+ + CDP + D-fructose-1,6-bisphosphate in the cytosol. CTP:D-fructose-6-phosphate 1-phosphotransferase (EC 2.7.1.11), encoded by 2042033_._3_._peg_._1868 or 2042033_._3_._peg_._1869.
- D-mannose-6-phosphate <=> D-fructose-6-phosphate in the cytosol. D-mannose-6-phosphate aldose-ketose-isomerase (EC 5.3.1.8), encoded by 2042033_._3_._peg_._23.
- D-glucose-6-phosphate <=> D-fructose-6-phosphate in the cytosol. D-glucose-6-phosphate aldose-ketose-isomerase (EC 5.3.1.9), encoded by 2042033_._3_._peg_._17.
- H2O + Maltoheptaose <=> D-Glucose + Maltohexaose in the cytosol. Maltodextrin glucosidase (maltoheptaose), encoded by 2042033_._3_._peg_._740.
- H2O + GA1 <=> Galactose + GA2 in the cytosol. Gal-beta1->3GalNAc-beta1->4Gal-beta1->4Glc-beta1->1'Cer galactohydrolase (EC 3.2.1.23), encoded by 2042033_._3_._peg_._1395.
- ATP + Nucleoside phosphate <=> ADP + NDP in the cytosol. ATP:nucleoside-phosphate phosphotransferase (EC 2.7.4.4), encoded by 2042033_._3_._peg_._445.
- CTP + 1,2-ditetradec-7-enoyl-sn-glycerol 3-phosphate <=> PPi + H+ + CDP-1,2-ditetradec-7-enoylglycerol in the cytosol. CDP-diacylglycerol synthetase (n-C14:1) (EC 2.7.7.41), encoded by 2042033_._3_._peg_._540.
- H2S2O3 + O-Acetyl-L-serine + trdrd => Acetate + H+ + Sulfite + L-Cysteine + trdox in the cytosol. O3-acetyl-L-serine:thiosulfate 2-amino-2-carboxyethyltransferase (reducing, L-cysteine-forming) (EC 2.5.1.47, 2.5.1.49), encoded by 2042033_._3_._peg_._519 or 2042033_._3_._peg_._520.
- Citrate <=> Acetate + Oxaloacetate in the cytosol. citrate oxaloacetate-lyase (forming acetate from the pro-S carboxymethyl group of citrate) (EC 4.1.3.6), encoded by 2042033_._3_._peg_._774 or 2042033_._3_._peg_._775 or 2042033_._3_._peg_._773.
- CMP-N-acetylneuraminate + GD1a <=> CMP + H+ + GT1b in the cytosol. rxn03185 (EC 2.4.99.8), encoded by 2042033_._3_._peg_._449.
- NAD + (R)-Mandelate <=> NADH + H+ + Benzoylformate in the cytosol. rxn02687 (EC 1.1.1.379, 1.2.1.-), encoded by 2042033_._3_._peg_._287.
- ATP + Volemulose <=> ADP + Sedoheptulose 1-phosphate in the cytosol. ATP:sedoheptulose 1-phosphotransferase (EC 2.7.1.3), encoded by 2042033_._3_._peg_._1713.
- NADH + 2 H+ + Riboflavin <=> NAD + Reduced riboflavin in the cytosol. reduced-riboflavin:NAD+ oxidoreductase (EC 1.5.1.30, 1.5.1.41), encoded by 2042033_._3_._peg_._452.
- NAD + TTP <=> NADP + H+ + dTDP in the cytosol. NAD kinase (dTTP) (EC 2.7.1.23), encoded by 2042033_._3_._peg_._1059.
- H2O + gly-pro-L => Glycine + L-Proline in the cytosol. methionyl aminopeptidase, encoded by 2042033_._3_._peg_._1789 or 2042033_._3_._peg_._456.
- CTP + 1,2-diisotetradecanoyl-sn-glycerol 3-phosphate <=> PPi + H+ + CDP-1,2-diisotetradecanoylglycerol in the cytosol. isotetradecanoyl-phosphatidate cytidylyltransferase (EC 2.7.7.41), encoded by 2042033_._3_._peg_._540.
- L-Lactate + Ubiquinone-8 => Pyruvate + Ubiquinol-8 in the cytosol. lactate oxidation (EC 1.1.2.3), encoded by 2042033_._3_._peg_._1030 or 2042033_._3_._peg_._768 or 2042033_._3_._peg_._885.
- H2O + H+ + Biuret <=> CO2 + NH3 + Urea in the cytosol. Biuret amidohydrolase (EC 3.5.1.84), encoded by 2042033_._3_._peg_._1154 or 2042033_._3_._peg_._316.
- NADH + H+ + 14-methyl-trans-pentadec-2-enoyl-ACP => NAD + 14-methyl-pentadecanoyl-ACP in the cytosol. 14-methyl-trans-pentadec-2-enoyl-ACP:NAD+ oxidoreductase (A-specific) (EC 1.3.1.0), encoded by 2042033_._3_._peg_._938.
- ATP + NH3 + Undecaprenyl-diphospho-N-acetylmuramoyl-(N-acetylglucosamine)-L-alanyl-D-glutamyl-L-lysyl-D-alanyl-D-alanine => ADP + Phosphate + H+ + Undecaprenyl-diphospho-N-acetylmuramoyl-(N-acetylglucosamine)-L-alanyl-D-glutaminyl-L-lysyl-D-alanyl-D-alanine in the cytosol. Undecaprenyl-diphospho-N-acetylmuramoyl-(N-acetylglucosamine)- (EC 6.3.1.2), encoded by 2042033_._3_._peg_._694.
- NADH + H+ + 10-methyl-trans-undec-2-enoyl-ACP => NAD + 10-methyl-undecanoyl-ACP in the cytosol. 10-methyl-trans-undec-2-enoyl-ACP:NAD+ oxidoreductase (A-specific) (EC 1.3.1.0), encoded by 2042033_._3_._peg_._938.
- Malonyl-acyl-carrierprotein- + 10-methyl-undecanoyl-ACP => CO2 + ACP + 12-methyl-3-oxo-tridecanoyl-ACP in the cytosol. 10-methyl-undecanoyl-ACP:malonyl-[acyl-carrier-protein] C-acyltransferase (decarboxylating) (EC 2.3.1.0), encoded by 2042033_._3_._peg_._944 and 2042033_._3_._peg_._948.
- NADH + H+ + 6-methyl-trans-hept-2-enoyl-ACP => NAD + 6-methyl-heptanoyl-ACP in the cytosol. 6-methyl-trans-hept-2-enoyl-ACP:NAD+ oxidoreductase (A-specific) (EC 1.3.1.0), encoded by 2042033_._3_._peg_._938.
- Malonyl-acyl-carrierprotein- + 6-methyl-heptanoyl-ACP => CO2 + ACP + 8-methyl-3-oxo-nonanoyl-ACP in the cytosol. 6-methyl-heptanoyl-ACP:malonyl-[acyl-carrier-protein] C-acyltransferase (decarboxylating) (EC 2.3.1.0), encoded by 2042033_._3_._peg_._944 and 2042033_._3_._peg_._948.
- H+ + dATP + GMP <=> GDP + dADP in the cytosol. guanylate kinase (GMP:dATP), encoded by 2042033_._3_._peg_._445.
- NAD + 5beta-Cholestane-3alpha,7alpha,26-triol <=> NADH + H+ + 3alpha,7alpha-Dihydroxy-5beta-cholestan-26-al in the cytosol. rxn03282 (EC 1.1.1.1), encoded by 2042033_._3_._peg_._1309 or 2042033_._3_._peg_._1310 or 2042033_._3_._peg_._1549.
- H2O + Brachiose => 2 D-Glucose in the cytosol. Isomaltose 6-alpha-D-glucanohydrolase (EC 3.2.1.10), encoded by 2042033_._3_._peg_._740.
- => RNA transcription in the cytosol. RNA transcription, encoded by 2042033_._3_._peg_._1502 and 2042033_._3_._peg_._1659 and 2042033_._3_._peg_._1692 and 2042033_._3_._peg_._1693 and 2042033_._3_._peg_._1973 and 2042033_._3_._peg_._2091 and 2042033_._3_._peg_._535 and 2042033_._3_._peg_._574 and 2042033_._3_._peg_._77 and 2042033_._3_._peg_._78.
- CTP + 1,2-didodecanoyl-sn-glycerol 3-phosphate <=> PPi + H+ + CDP-1,2-didodecanoylglycerol in the cytosol. CDP-diacylglycerol synthetase (n-C12:0) (EC 2.7.7.41), encoded by 2042033_._3_._peg_._540.
- alpha-D-Hexose 1-phosphate <=> alpha-D-Hexose 6-phosphate in the cytosol. alpha-D-Hexose 1-phosphate 1,6-phosphomutase (EC 5.4.2.2), encoded by 2042033_._3_._peg_._743.
- NAD + Formaldehyde + Mycothiol <=> NADH + H+ + S-Formylmycothiol in the cytosol. formaldehyde:NAD+ oxidoreductase (mycothiol-formylating) (EC 1.2.1.-, 1.2.1.66), encoded by 2042033_._3_._peg_._287.
- H2O + Ala-Leu => L-Alanine + L-Leucine in the cytosol. aminopeptidase (EC 3.4.13.18), encoded by 2042033_._3_._peg_._1789 or 2042033_._3_._peg_._456.
- 24 CDPglycerol + Diglucosyl-1,2 diisotetradecanoylglycerol <=> 24 CMP + 24 H+ + Isotetradecanoyllipoteichoic acid (n=24), linked, unsubstituted in the cytosol. isotetradecanoyl-lipoteichoic acid synthesis (n=24), linked, unsubstituted (EC 2.7.8.12), encoded by 2042033_._3_._peg_._603.
- 24 ATP + 24 D-Alanine + Isotetradecanoyllipoteichoic acid (n=24), linked, unsubstituted => 24 PPi + 24 AMP + 48 H+ + Isotetradecanoyllipoteichoic acid (n=24), linked, D-alanine substituted in the cytosol. isotetradecanoyl-lipoteichoic acid synthesis (n=24), unlinked, D-alanine substituted, encoded by 2042033_._3_._peg_._2060.
- 24 UDP-glucose + Isotetradecanoyllipoteichoic acid (n=24), linked, unsubstituted <=> 24 UDP + Isotetradecanoyllipoteichoic acid (n=24), linked, glucose substituted in the cytosol. isotetradecanoyl-lipoteichoic acid synthesis (n=24), linked, glucose substituted (EC 2.4.1.52), encoded by 2042033_._3_._peg_._607.
- NAD + Secondary alcohol <=> NADH + H+ + Ketone in the cytosol. Secondary_alcohol:NAD+ oxidoreductase (EC 1.1.1.1), encoded by 2042033_._3_._peg_._1309 or 2042033_._3_._peg_._1310 or 2042033_._3_._peg_._1549.
- => Protein biosynthesis in the cytosol. Protein biosynthesis, encoded by (2042033_._3_._peg_._1653 or 2042033_._3_._peg_._587) and (2042033_._3_._peg_._1672 or 2042033_._3_._peg_._38) and (2042033_._3_._peg_._1797 or 2042033_._3_._peg_._416) and (2042033_._3_._peg_._213 or 2042033_._3_._peg_._725) and (2042033_._3_._peg_._367 or 2042033_._3_._peg_._646) and (2042033_._3_._peg_._634 or 2042033_._3_._peg_._687) and 2042033_._3_._peg_._1020 and 2042033_._3_._peg_._1024 and 2042033_._3_._peg_._1037 and 2042033_._3_._peg_._1147 and 2042033_._3_._peg_._1307 and 2042033_._3_._peg_._1308 and 2042033_._3_._peg_._1423 and 2042033_._3_._peg_._1477 and 2042033_._3_._peg_._1504 and 2042033_._3_._peg_._1505 and 2042033_._3_._peg_._1511 and 2042033_._3_._peg_._1591 and 2042033_._3_._peg_._1635 and 2042033_._3_._peg_._1636 and 2042033_._3_._peg_._1652 and 2042033_._3_._peg_._1658 and 2042033_._3_._peg_._1660 and 2042033_._3_._peg_._1661 and 2042033_._3_._peg_._1662 and 2042033_._3_._peg_._1666 and 2042033_._3_._peg_._1667 and 2042033_._3_._peg_._1668 and 2042033_._3_._peg_._1669 and 2042033_._3_._peg_._1670 and 2042033_._3_._peg_._1671 and 2042033_._3_._peg_._1673 and 2042033_._3_._peg_._1674 and 2042033_._3_._peg_._1675 and 2042033_._3_._peg_._1676 and 2042033_._3_._peg_._1677 and 2042033_._3_._peg_._1678 and 2042033_._3_._peg_._1679 and 2042033_._3_._peg_._1680 and 2042033_._3_._peg_._1681 and 2042033_._3_._peg_._1682 and 2042033_._3_._peg_._1683 and 2042033_._3_._peg_._1684 and 2042033_._3_._peg_._1685 and 2042033_._3_._peg_._1686 and 2042033_._3_._peg_._1689 and 2042033_._3_._peg_._1690 and 2042033_._3_._peg_._177 and 2042033_._3_._peg_._1874 and 2042033_._3_._peg_._1961 and 2042033_._3_._peg_._1963 and 2042033_._3_._peg_._1965 and 2042033_._3_._peg_._1972 and 2042033_._3_._peg_._200 and 2042033_._3_._peg_._251 and 2042033_._3_._peg_._305 and 2042033_._3_._peg_._306 and 2042033_._3_._peg_._433 and 2042033_._3_._peg_._442 and 2042033_._3_._peg_._457 and 2042033_._3_._peg_._458 and 2042033_._3_._peg_._499 and 2042033_._3_._peg_._545 and 2042033_._3_._peg_._563 and 2042033_._3_._peg_._566 and 2042033_._3_._peg_._593 and 2042033_._3_._peg_._594 and 2042033_._3_._peg_._595 and 2042033_._3_._peg_._638 and 2042033_._3_._peg_._729 and 2042033_._3_._peg_._887 and 2042033_._3_._peg_._888 and 2042033_._3_._peg_._905 and 2042033_._3_._peg_._906 and 2042033_._3_._peg_._985.
- CTP + 1,2-dihexadec-9-enoyl-sn-glycerol 3-phosphate <=> PPi + H+ + CDP-1,2-dihexadec-9-enoylglycerol in the cytosol. CDP-diacylglycerol synthetase (n-C16:1) (EC 2.7.7.41), encoded by 2042033_._3_._peg_._540.
- CTP + 1,2-dianteisopentadecanoyl-sn-glycerol 3-phosphate <=> PPi + H+ + CDP-1,2-dianteisopentadecanoylglycerol in the cytosol. anteisopentadecanoyl-phosphatidate cytidylyltransferase (EC 2.7.7.41), encoded by 2042033_._3_._peg_._540.
- 5 H2O + Dextrin => 6 D-Glucose in the cytosol. Maltodextrin glucosidase (dextrin), encoded by 2042033_._3_._peg_._740.
- UDP-glucosamine <=> UDP-galactosamine in the cytosol. UDPglucosamine 4-epimerase (EC 5.1.3.16), encoded by 2042033_._3_._peg_._1401.
- H2O + Arbutin-6P <=> D-glucose-6-phosphate + Quinol in the cytosol. Arbutin 6-phosphate glucohydrolase (EC 3.2.1.86), encoded by 2042033_._3_._peg_._1198 or 2042033_._3_._peg_._1201 or 2042033_._3_._peg_._2144 or 2042033_._3_._peg_._42.
- H2O + O-Acylcarnitine <=> Carboxylic acid + H+ + Carnitine in the cytosol. O-Acylcarnitine acylhydrolase (EC 3.1.1.28), encoded by 2042033_._3_._peg_._125.
- H2O + Amide <=> NH3 + Carboxylic acid in the cytosol. rxn07056 (EC 3.5.1.1, 3.5.1.12, 3.5.1.19), encoded by 2042033_._3_._peg_._1190.
- H2O + Salicin-6P => D-glucose-6-phosphate + Saligenin in the cytosol. 6-phospho-beta-glucosidase, encoded by 2042033_._3_._peg_._1198 or 2042033_._3_._peg_._1201 or 2042033_._3_._peg_._2144 or 2042033_._3_._peg_._42.
- ATP + Phycite <=> ADP + D-Erythritol 4-phosphate in the cytosol. ATP:erythritol 4-phosphotransferase (EC 2.7.1.27), encoded by 2042033_._3_._peg_._2086.
- hexadecanoyl-acp + Malonyl-acyl-carrierprotein- => CO2 + ACP + 3-Oxooctodecanoyl-ACP in the cytosol. 3-Oxooctodecanoyl-ACP:malonyl-[acyl-carrier-protein] C-acyltransferase (decarboxylating) (EC 2.3.1.0), encoded by 2042033_._3_._peg_._944 and 2042033_._3_._peg_._948.
- H2O + 5-Hydroxyisourate => CO2 + H+ + (R)-Allantoin in the cytosol. rxn04132, no gene assigned.
- L-Lactate + Menaquinone 8 => Pyruvate + Menaquinol 8 in the cytosol. L-Lactate dehydrogenase (menaquinone) (EC 1.1.2.3), encoded by 2042033_._3_._peg_._1030 or 2042033_._3_._peg_._768 or 2042033_._3_._peg_._885.
- 24 CDPglycerol + Diglucosyl-1,2 dianteisopentadecanoylglycerol <=> 24 CMP + 24 H+ + Anteisopentadecanoyllipoteichoic acid (n=24), linked, unsubstituted in the cytosol. anteisopentadecanoyl-lipoteichoic acid synthesis (n=24), linked, unsubstituted (EC 2.7.8.12), encoded by 2042033_._3_._peg_._603.
- 24 UDP-glucose + Anteisopentadecanoyllipoteichoic acid (n=24), linked, unsubstituted <=> 24 UDP + Anteisopentadecanoyllipoteichoic acid (n=24), linked, glucose substituted in the cytosol. anteisopentadecanoyl-lipoteichoic acid synthesis (n=24), linked, glucose substituted (EC 2.4.1.52), encoded by 2042033_._3_._peg_._607.
- 24 ATP + 24 D-Alanine + Anteisopentadecanoyllipoteichoic acid (n=24), linked, unsubstituted => 24 PPi + 24 AMP + 47 H+ + Anteisopentadecanoyllipoteichoic acid (n=24), linked, D-alanine substituted in the cytosol. anteisopentadecanoyl-lipoteichoic acid synthesis (n=24), unlinked, D-alanine substituted, encoded by 2042033_._3_._peg_._2060.
- ATP + Protein histidine <=> ADP + H+ + Protein N-pros-phosphohistidine in the cytosol. ATP:protein-L-histidine N(pi)-phosphotransferase (EC 2.7.13.1), encoded by 2042033_._3_._peg_._1211 or 2042033_._3_._peg_._1558 or 2042033_._3_._peg_._27 or 2042033_._3_._peg_._739.
- CTP + 1,2-dioctadec-11-enoyl-sn-glycerol 3-phosphate <=> PPi + H+ + CDP-1,2-dioctadec-11-enoylglycerol in the cytosol. CDP-diacylglycerol synthetase (n-C18:1) (EC 2.7.7.41), encoded by 2042033_._3_._peg_._540.
- CMP-N-acetylneuraminate + GM2 <=> CMP + H+ + GD2 in the cytosol. rxn06750 (EC 2.4.99.8), encoded by 2042033_._3_._peg_._449.
- H+ + Malonate => CO2 + Acetate in the cytosol. malonate carboxy-lyase (biotin-independent/biotin-dependent) (EC 4.1.1.88, 4.1.1.89), encoded by 2042033_._3_._peg_._2149 and 2042033_._3_._peg_._2149 and 2042033_._3_._peg_._2151.
- CTP + 1,2-dihexadecanoyl-sn-glycerol 3-phosphate <=> PPi + H+ + CDP-1,2-dihexadecanoylglycerol in the cytosol. CDP-diacylglycerol synthetase (n-C16:0) (EC 2.7.7.41), encoded by 2042033_._3_._peg_._540.
- NADH + H+ + 4-methyl-trans-pent-2-enoyl-ACP => NAD + 4-methyl-pentanoyl-ACP in the cytosol. 4-methyl-trans-pent-2-enoyl-ACP:NAD+ oxidoreductase (A-specific) (EC 1.3.1.0), encoded by 2042033_._3_._peg_._938.
- Malonyl-acyl-carrierprotein- + 4-methyl-pentanoyl-ACP => CO2 + ACP + 6-methyl-3-oxo-heptanoyl-ACP in the cytosol. 4-methyl-pentanoyl-ACP:malonyl-[acyl-carrier-protein] C-acyltransferase (decarboxylating) (EC 2.3.1.0), encoded by 2042033_._3_._peg_._944 and 2042033_._3_._peg_._948.
- NADH + H+ + 12-methyl-trans-tridec-2-enoyl-ACP => NAD + 12-methyl-tridecanoyl-ACP in the cytosol. 12-methyl-trans-tridec-2-enoyl-ACP:NAD+ oxidoreductase (A-specific) (EC 1.3.1.0), encoded by 2042033_._3_._peg_._938.
- Malonyl-acyl-carrierprotein- + 12-methyl-tridecanoyl-ACP => CO2 + ACP + 14-methyl-3-oxo-pentadecanoyl-ACP in the cytosol. 12-methyl-tridecanoyl-ACP:malonyl-[acyl-carrier-protein] C-acyltransferase (decarboxylating) (EC 2.3.1.0), encoded by 2042033_._3_._peg_._944 and 2042033_._3_._peg_._948.
- Protein serine <=> [Protein]-D-serine in the cytosol. [Protein]-L-serine epimerase (EC 5.1.1.16), encoded by 2042033_._3_._peg_._1387.
- ADP + ribose-5-phosphate <=> Phosphate + ADPribose in the cytosol. ADP:D-ribose-5-phosphate adenylyltransferase (EC 2.7.7.35), encoded by 2042033_._3_._peg_._609.
- 24 CDPglycerol + Diglucosyl-1,2 diisopentadecanoylglycerol <=> 24 CMP + 24 H+ + Isopentadecanoyllipoteichoic acid (n=24), linked, unsubstituted in the cytosol. isopentadecanoyl-lipoteichoic acid synthesis (n=24), linked, unsubstituted (EC 2.7.8.12), encoded by 2042033_._3_._peg_._603.
- 24 UDP-glucose + Isopentadecanoyllipoteichoic acid (n=24), linked, unsubstituted <=> 24 UDP + Isopentadecanoyllipoteichoic acid (n=24), linked, glucose substituted in the cytosol. isopentadecanoyl-lipoteichoic acid synthesis (n=24), linked, glucose substituted (EC 2.4.1.52), encoded by 2042033_._3_._peg_._607.
- 24 ATP + 24 D-Alanine + Isopentadecanoyllipoteichoic acid (n=24), linked, unsubstituted => 24 PPi + 24 AMP + 48 H+ + Isopentadecanoyllipoteichoic acid (n=24), linked, D-alanine substituted in the cytosol. isopentadecanoyl-lipoteichoic acid synthesis (n=24), unlinked, D-alanine substituted, encoded by 2042033_._3_._peg_._2060.
- CMP-N-acetylneuraminate + alpha-N-Acetylneuraminyl-2,3-beta-D-galactosyl-R <=> CMP + H+ + alpha-N-Acetylneuraminyl-2,8-alpha-N-acetylneuraminyl-2,3-beta-D- galactosyl-R in the cytosol. CMP-N-acetylneuraminate:alpha-N-acetylneuraminyl-2,3-beta-D-galactoside alpha-2,8-N-acetylneuraminyltransferase (EC 2.4.99.8), encoded by 2042033_._3_._peg_._449.
- 3-Lysolecithin <=> 2-Lysolecithin in the cytosol. Lysolecithin 2,3-acylmutase (EC 5.4.1.1), encoded by 2042033_._3_._peg_._50.
- CTP + 1,2-diisopentadecanoyl-sn-glycerol 3-phosphate <=> PPi + H+ + CDP-1,2-diisopentadecanoylglycerol in the cytosol. isopentadecanoyl-phosphatidate cytidylyltransferase (EC 2.7.7.41), encoded by 2042033_._3_._peg_._540.
- H2O + cellobiose 6-phoshate => D-Glucose + D-glucose-6-phosphate in the cytosol. 6-phospho-beta-D-glucosyl-(1->4)-D-glucose 6-phosphoglucohydrolase (EC 3.2.1.86), encoded by (2042033_._3_._peg_._1198 or 2042033_._3_._peg_._1201 or 2042033_._3_._peg_._2144 or 2042033_._3_._peg_._42) or (2042033_._3_._peg_._1198 or 2042033_._3_._peg_._1201 or 2042033_._3_._peg_._2144 or 2042033_._3_._peg_._42).
- NADH + H+ + 8-methyl-trans-non-2-enoyl-ACP => NAD + 8-methyl-nonanoyl-ACP in the cytosol. 8-methyl-trans-non-2-enoyl-ACP:NAD+ oxidoreductase (A-specific) (EC 1.3.1.0), encoded by 2042033_._3_._peg_._938.
- Malonyl-acyl-carrierprotein- + 8-methyl-nonanoyl-ACP => CO2 + ACP + 10-methyl-3-oxo-undecanoyl-ACP in the cytosol. 8-methyl-nonanoyl-ACP:malonyl-[acyl-carrier-protein] C-acyltransferase (decarboxylating) (EC 2.3.1.0), encoded by 2042033_._3_._peg_._944 and 2042033_._3_._peg_._948.
- 24 CDPglycerol + Diglucosyl-1,2 dimyristoylglycerol <=> 24 CMP + 24 H+ + Myristoyllipoteichoic acid (n=24), linked, unsubstituted in the cytosol. myristoyl-lipoteichoic acid synthesis (n=24), linked, unsubstituted (EC 2.7.8.12), encoded by 2042033_._3_._peg_._603.
- 24 ATP + 24 D-Alanine + Myristoyllipoteichoic acid (n=24), linked, unsubstituted => 24 PPi + 24 AMP + 50 H+ + Myristoyllipoteichoic acid (n=24), linked, D-alanine substituted in the cytosol. myristoyl-lipoteichoic acid synthesis (n=24), unlinked, D-alanine substituted, encoded by 2042033_._3_._peg_._2060.
- 24 UDP-glucose + Myristoyllipoteichoic acid (n=24), linked, unsubstituted <=> 24 UDP + Myristoyllipoteichoic acid (n=24), linked, glucose substituted in the cytosol. myristoyl-lipoteichoic acid synthesis (n=24), linked, glucose substituted (EC 2.4.1.52), encoded by 2042033_._3_._peg_._607.
- ATP + NH3 + Undecaprenyl-diphospho-N-acetylmuramoyl--N-acetylglucosamine-L-ala-D-glu-meso-2-6-diaminopimeloyl-D-ala-D-ala => ADP + Phosphate + H+ + Undecaprenyl-diphospho-N-acetylmuramoyl-(N-acetylglucosamine)-L-alanyl-D-glutaminyl-meso-2,6-diaminopimeloyl-D-alanyl-D-alanine in the cytosol. Undecaprenyl-diphospho-N-acetylmuramoyl-(N-acetylglucosamine)- (EC 6.3.1.2), encoded by 2042033_._3_._peg_._694.
- 45 CDPglycerol + N-Acetyl-beta-D-mannosaminyl-1,4-N-acetyl-D- glucosaminyldiphosphoundecaprenol <=> 45 CMP + 45 H+ + Prenol-45n teichoic acid in the cytosol. CDP-glycerol:poly(glycerophosphate) glycerophosphotransferase (EC 2.7.8.12), encoded by 2042033_._3_._peg_._603 and 2042033_._3_._peg_._603.
- 45 UDP-glucose + Prenol-45n teichoic acid <=> 45 UDP + Prenol-45n teichoic acid-glucose substituted in the cytosol. Poly(glycerol-phosphate) alpha-glucosyltransferase (EC 2.4.1.52), encoded by 2042033_._3_._peg_._607.
- 45 ATP + 45 D-Alanine + Prenol-45n teichoic acid => 45 PPi + 45 AMP + 90 H+ + Prenol-45n teichoic acid-alanine substituted in the cytosol. D-alanine-poly(phosphoribitol) ligase (EC 6.1.1.13), encoded by 2042033_._3_._peg_._2060 and 2042033_._3_._peg_._2062 and 2042033_._3_._peg_._2063.
- AMP + Triphosphate <=> ADP + PPi in the cytosol. adenylate kinase (Inorganic triphosphate), encoded by 2042033_._3_._peg_._1664.
- H2O + 5-Hydroxyisourate => CO2 + H+ + Allantoin in the cytosol. rxn04133, no gene assigned.
- 24 CDPglycerol + Diglucosyl-1,2 dipalmitoylglycerol <=> 24 CMP + 24 H+ + Palmitoyllipoteichoic acid (n=24), linked, unsubstituted in the cytosol. palmitoyl-lipoteichoic acid synthesis (n=24), linked, unsubstituted (EC 2.7.8.12), encoded by 2042033_._3_._peg_._603.
- 24 UDP-glucose + Palmitoyllipoteichoic acid (n=24), linked, unsubstituted <=> 24 UDP + Palmitoyllipoteichoic acid (n=24), linked, glucose substituted in the cytosol. palmitoyl-lipoteichoic acid synthesis (n=24), linked, glucose substituted (EC 2.4.1.52), encoded by 2042033_._3_._peg_._607.
- 24 ATP + 24 D-Alanine + Palmitoyllipoteichoic acid (n=24), linked, unsubstituted => 24 PPi + 24 AMP + 48 H+ + Palmitoyllipoteichoic acid (n=24), linked, D-alanine substituted in the cytosol. palmitoyl-lipoteichoic acid synthesis (n=24), unlinked, D-alanine substituted, encoded by 2042033_._3_._peg_._2060.
- H2O2 + trdrd => 2 H2O + trdox in the cytosol. hydrogen peroxide reductase (thioredoxin) (EC 1.11.1.-), encoded by Thioredoxin.
- NADH + H+ + trans-Octodec-2-enoyl-ACP => NAD + Octodecanoyl-ACP in the cytosol. trans-Octodec-2-enoyl-ACP:NAD+ oxidoreductase (A-specific) (EC 1.3.1.0), encoded by 2042033_._3_._peg_._938.
- CMP-N-acetylneuraminate + GM1 <=> CMP + H+ + GD1b in the cytosol. rxn06759 (EC 2.4.99.8), encoded by 2042033_._3_._peg_._449.
- CTP + 1,2-ditetradecanoyl-sn-glycerol 3-phosphate <=> PPi + H+ + CDP-1,2-ditetradecanoylglycerol in the cytosol. CDP-diacylglycerol synthetase (n-C14:0) (EC 2.7.7.41), encoded by 2042033_._3_._peg_._540.
- H+ + Glycerophosphoethanolamine + ocdca => H2O + 2-Acyl-sn-glycero-3-phosphoethanolamine (n-C18:0) in the cytosol. Lysophospholipase L2 (2-acylglycerophosphoethanolamine, n-C18:0) (EC 3.1.1.5), no gene assigned.
- H+ + ocdca + 2-Acyl-sn-glycero-3-phosphoethanolamine (n-C18:0) => H2O + phosphatidylethanolamine dioctadecanoyl in the cytosol. Phospholipase A1 (phosphatidylethanolamine, n-C18:0) (periplasm) (EC 3.1.1.32), no gene assigned.
- NAD + H+ + 2 Cob(I)yrinate diamide => NADH + 2 Cob(II)yrinate diamide in the cytosol. cob(II)yrinic acid a,c-diamide reductase, no gene assigned.
- Isopentenyldiphosphate + all-trans-Hexaprenyl diphosphate => PPi + H+ + all-trans-Heptaprenyl diphosphate in the cytosol. trans-hexaprenyltranstransferase (EC 2.5.1.-, 2.5.1.30), no gene assigned.
- Isopentenyldiphosphate + all-trans-Heptaprenyl diphosphate => PPi + H+ + Farnesylfarnesylgeraniol in the cytosol. rxn12008 (EC 2.5.1.-), no gene assigned.
- H2O + 30 UDP-glucose + 30 UDP-N-acetyl-D-galactosamine => 30 UDP + 30 H+ + 30 UMP + tcam in the cytosol. TECA4S, no gene assigned.
- O2 + 2 2-Octaprenylphenol => 2 2-Octaprenyl-6-hydroxyphenol in the cytosol. 2-octaprenylphenol hydroxylase, no gene assigned.
- H+ + ocdca + Glycerophosphoglycerol => H2O + 1-Acyl-sn-glycero-3-phosphoglycerol octadecanoyl in the cytosol. Lysophospholipase L1 (2-acylglycerophosphoglycerol, n-C18:0) (periplasm) (EC 3.1.1.5), no gene assigned.
- H+ + ocdca + 1-Acyl-sn-glycero-3-phosphoglycerol octadecanoyl => H2O + Phosphatidylglycerol dioctadecanoyl in the cytosol. Phospholipase A2 (phosphatidylglycerol, n-C18:0) (periplasm) (EC 3.1.1.4), no gene assigned.
- 2 Phosphatidylglycerol dioctadecanoyl => Glycerol + Stearoylcardiolipin (B. subtilis) in the cytosol. stearoyl-cardiolipin synthase, no gene assigned.
- H2O + Adenosine 3-5-bisphosphate => Phosphate + AMP in the cytosol. Adenosine 3',5'-bisphosphate 3'-phosphohydrolase (EC 3.1.3.7), no gene assigned.
- O2 + 2-Octaprenyl-6-methoxyphenol => H2O + 2-Octaprenyl-6-methoxy-1,4-benzoquinone in the cytosol. 2-octaprenyl-6-methoxyphenol hydroxylase, no gene assigned.
- ATP + H2CO3 + Holo-[carboxylase] <=> ADP + Phosphate + H+ + Carboxybiotin-carboxyl-carrier protein in the cytosol. biotin-carboxyl-carrier-protein:carbon-dioxide ligase (ADP-forming) (EC 6.3.4.14), encoded by 2042033_._3_._peg_._937 and 2042033_._3_._peg_._941 and 2042033_._3_._peg_._943.
- Acetyl-CoA + Carboxybiotin-carboxyl-carrier protein => Malonyl-CoA + Holo-[carboxylase] in the cytosol. Acetyl-CoA:carbon-dioxide ligase (ADP-forming) (EC 6.4.1.2), encoded by 2042033_._3_._peg_._939 and 2042033_._3_._peg_._940.
- S-Adenosyl-L-methionine + Phospholipid olefinic fatty acid <=> S-Adenosyl-homocysteine + H+ + Phospholipid methylene fatty acid in the cytosol. S-Adenosyl-L-methionine:unsaturated-phospholipid methyltransferase (methenylating) (EC 2.1.1.16), encoded by 2042033_._3_._peg_._704.
- CO2 + 2 S-Adenosyl-homocysteine + H+ + Cobalt-precorrin 8 => 2 S-Adenosyl-L-methionine + Cobalt-precorrin 6B in the cytosol. precorrin-6Y C5,15-methyltransferase (decarboxylating) (EC 2.1.1.132), no gene assigned.
- S-Adenosyl-homocysteine + Cobalt-precorrin 3 => S-Adenosyl-L-methionine + 2 H+ + Cobalt-precorrin 2 in the cytosol. Cobalt-precorrin-2 C(20)-methyltransferase (EC 2.1.1.151), no gene assigned.
- S-Adenosyl-homocysteine + H+ + Menaquinone 7 => S-Adenosyl-L-methionine + 2dmmq7 in the cytosol. S-adenosylmethione:2-demthylmenaquinone methyltransferase (menaquinone 7), no gene assigned.
- NADH + CO2 + PPi + H+ + 2dmmq7 => NAD + 1-4-Dihydroxy-2-naphthoate + all-trans-Heptaprenyl diphosphate in the cytosol. 1,4-dihydroxy-2-naphthoate octaprenyltransferase, no gene assigned.
- S-Adenosyl-homocysteine + H+ + Acetaldehyde + Cobalt-precorrin 6 => H2O + S-Adenosyl-L-methionine + Cobalt-precorrin 5 in the cytosol. precorrin-5 C1-methyltransferase (EC 2.1.1.-), no gene assigned.